EMBL GEMs Clostridium saccharolyticum WM1: Fatty Acid Degradation
Organism: Clostridium saccharolyticum WM1
3 reactions and 3 genes.
The model file names no subsystems; reactions are grouped by the subsystem or pathway that their identifiers have in BiGG, VMH, KEGG or MetaCyc, so a group may be only a fragment of its pathway.

reaction | equation | compartment | EC | gene rule | PMID
Acyl-CoA dehydrogenase (butanoyl-CoA) | Crotonoyl-CoA + H+ + NADH => Butanoyl-CoA + NAD+ | cytosol | 1.3.99.2 | WP_013273622.1 or WP_013274497.1 | -
Acyl-CoA dehydrogenase (hexanoyl-CoA) | H+ + Trans-Hex-2-enoyl-CoA + NADH => Hexanoyl-CoA (n-C6:0CoA) + NAD+ | cytosol | 1.3.1.44 | WP_013274497.1 | -
Fatty acid  CoA ligase  tetradecanoate | ATP + CoA + Tetradecanoate (n-C14:0) => AMP + Diphosphate + Tetradecanoyl-CoA (n-C14:0CoA) | cytosol | - | WP_081443041.1 | -

Genes: WP_013273622.1, WP_013274497.1, WP_081443041.1